panMegasphaera_elsdenii (korem-lab/pymgpipe), a genome-scale metabolic model of Megasphaera elsdenii: subsystems with one or two reactions

1. 4-Nitrophenyl phosphate phosphohydrolase
   4-nitrophenyl phosphate(2-) + H2O -> H+ + phosphate + 4-Hydroxynitrobenzene, p-Nitrophenol  (cytosol)
   Genes: g.28311.CDS.806
Subsystem: Aminobenzoate degradation

1. Aminobutyraldehyde Dehydrogenase, EC 1.2.1.-, 1.2.1.19, 1.2.1.3
   4-Aminobutanal + H2O + NAD+ -> 4-Aminobutanoate + 2 H+ + NADH  (cytosol)
   Genes: g.28311.CDS.388
2. 4-Aminobutyraldehyde:nad[c]+ oxidoreductase
   4-Aminobutanal + H2O + NADP+ <-> 4-Aminobutanoate + 2 H+ + NADPH  (cytosol)
   Genes: g.28311.CDS.388
Subsystem: Beta-alanine metabolism

1. Glycerone Phosphate Phosphohydrolase (Fostamatinib), periplasmatic
   O2 [periplasm] + R788 (Fostamatinib) [periplasm] -> CO2 [periplasm] + H+ [cytosol] + phosphate [cytosol] + R406 [periplasm]
2. Cytidine Deaminase (Gemcitabine)
   Gemcitabine + H2O + H+ -> 2,2-Difluorodeoxyuridine + Ammonium  (cytosol)
   Genes: 907.4.17.peg
Subsystem: Drug metabolism

1. 4-carboxymuconolactone decarboxylase, EC 4.1.1.44
   2-Carboxy-2,5-dihydro-5-oxofuran-2-acetate + H+ -> 5-Oxo-4,5-dihydrofuran-2-acetate + CO2  (cytosol)
   Genes: g.28311.CDS.1229 or g.28311.CDS.1595 or g.28311.CDS.1974
2. muconate cycloisomerase, EC 5.5.1.1
   cis,cis-Muconate + H+ <-> mucolactone  (cytosol)
   Genes: g.28311.CDS.366
Subsystem: Benzoate degradation

1. Glucose-1-Phosphate Thymidylyltransferase, EC 2.7.7.24
   dTTP + D-Glucose 1-phosphate + H+ -> dTDP-glucose(2-) + Diphosphate  (cytosol)
   Genes: g.28311.CDS.48
2. DTDPglucose 4, 6-Dehydratase, EC 4.2.1.46
   dTDP-glucose(2-) -> dTDP-4-dehydro-6-deoxy-alpha-D-glucose(2-) + H2O  (cytosol)
   Genes: g.28311.CDS.665
Subsystem: Nucleotide sugar metabolism

1. glutamyl-tRNA reductase, EC 1.2.1.70
   L-Glutamyl-tRNA(Glu) + H+ + NADPH -> L-Glutamate 1-semialdehyde + NADP+ + tRNA (Glu)  (cytosol)
   Genes: g.28311.CDS.352
2. Glutamyl-tRNA synthetase, EC 6.1.1, 6.1.1.17, 6.1.1.24
   ATP + L-glutamate + tRNA (Glu) -> AMP + L-Glutamyl-tRNA(Glu) + Diphosphate  (cytosol)
   Genes: g.28311.CDS.1594
Subsystem: tRNA Charging

1. GTP Cyclohydrolase I, EC 3.5.4.16
   GTP + H2O -> 7,8-dihydroneopterin 3-triphosphate(4-) + Formate + H+  (cytosol)
   Genes: 907.4.1492_1.peg
Subsystem: Tetrahydrobiopterin metabolism

1. Carboxylic Acid Dissociation
   CO2 + H2O <-> H+ + Bicarbonate  (cytosol)
Subsystem: Miscellaneous

1. Nitrogenase
   16 ATP + 8 Reduced ferredoxin + 16 H2O + 2 Nitrogen -> 16 ADP + 8 Oxidized ferredoxin + 2 Hydrogen + 12 H+ + 4 Ammonium + 16 phosphate  (cytosol)
   Genes: g.28311.CDS.595 or g.28311.CDS.821
Subsystem: Nitrogen metabolism

1. Inorganic Diphosphatase, EC 3.6.1.1
   H2O + Diphosphate -> H+ + 2 phosphate  (cytosol)
   Genes: g.28311.CDS.695
Subsystem: Oxidative phosphorylation

1. Selenophosphate Synthase, EC 2.7.9.3
   ATP + H2O + Selenide -> AMP + phosphate + Selenophosphate  (cytosol)
   Genes: g.28311.CDS.1696 or g.28311.CDS.1140
Subsystem: Selenoamino acid metabolism

1. Acetyl-CoA:acetoacetyl-CoA transferase, alpha subunit (EC 2.8.3.8)
   Naphthyl-2-methyl-succinic acid + Succinyl-CoA <-> Naphthyl-2-methyl-succinyl-CoA + Succinate  (cytosol)
   Genes: unknown gene and (g.28311.CDS.346 or g.28311.CDS.1572 or g.28311.CDS.967 or g.28311.CDS.113 or g.28311.CDS.2099)
Subsystem: Naphthalene degradation

1. hydrogen peroxide reductase (thioredoxin), EC 1.11.1.15, 1.11.1.16
   Hydrogen peroxide + Reduced thioredoxin -> 2 H2O + Oxidized thioredoxin  (cytosol)
   Genes: g.28311.CDS.1425 or g.28311.CDS.952
Subsystem: ROS detoxification

1. Thiazole tautomerase (TenI)
   2-[(2R,5Z)-2-Carboxy-4-methylthiazol-5(2H)-ylidene]ethyl phosphate <-> 4-Methyl-5-[2-(phosphonooxy)ethyl]-1,3-thiazole-2-carboxylate  (cytosol)
   Genes: 907.4.688_3.peg
Subsystem: Zeatin biosynthesis

1. ATP:(R)-Glycerate 3-Phosphotransferase Ec:2.7.1.31
   ATP + D-glycerate -> 3-Phospho-D-glycerate + ADP + H+  (cytosol)
   Genes: g.28311.CDS.1664
Subsystem: Unassigned